Pathway: Biosynthesis of amino acids - Microbacterium suwonense
KEGG pathway msuw01230
Organism: Microbacterium suwonense (Prokaryotes > Bacteria > Actinomycetota > Microbacterium)
The steps and any description are KEGG's general ones. This genome's genes are matched to them by orthology.
Class: Pathway map

This map presents a modular architecture of the biosynthesis pathways of twenty amino acids, which may be viewed as consisting of the core part and its extensions. The core part is the KEGG module for conversion of three-carbon compounds from glyceraldehyde-3P to pyruvate, together with the pathways around serine and glycine. This KEGG module is the most conserved one in the KEGG MODULE database and is found in almost all the completely sequenced genomes. The extensions are the pathways containing the reaction modules RM001, RM033, RM032, and RM002 for biosynthesis of branched-chain amino acids (left) and basic amino acids (bottom), and the pathways for biosynthesis of histidine and aromatic amino acids (top right). It is interesting to note that the so-called essential amino acids that cannot be synthesized in human and other organisms generally appear in these extensions. Furthermore, the bottom extension of basic amino acids appears to be most divergent containing multiple pathways for lysine biosynthesis and multiple gene sets for arginine biosynthesis.

Valine/isoleucine biosynthesis, pyruvate => valine / 2-oxobutanoate => isoleucine (module M00019, complete in this genome):
1. Pyruvate => (S)-2-Acetolactate. (S)-2-Acetolactate + CO2 <=> 2 Pyruvate (R00226, EC 2.2.1.6). Catalysed by acetolactate synthase I/II/III large subunit: GCM10025863_11370; acetolactate synthase I/III small subunit: ilvH (GCM10025863_11350).
2. (S)-2-Acetolactate <=> 3-Hydroxy-3-methyl-2-oxobutanoic acid (R05071, EC 1.1.1.86). Catalysed by ketol-acid reductoisomerase: ilvC (GCM10025863_11340).
3. 3-Hydroxy-3-methyl-2-oxobutanoic acid => (R)-2,3-Dihydroxy-3-methylbutanoate. (R)-2,3-Dihydroxy-3-methylbutanoate + NADP+ <=> 3-Hydroxy-3-methyl-2-oxobutanoic acid + NADPH + H+ (R04440, EC 1.1.1.86). Catalysed by ketol-acid reductoisomerase: ilvC.
  Alternative to steps 2-3: (S)-2-Acetolactate => (R)-2,3-Dihydroxy-3-methylbutanoate. (R)-2,3-Dihydroxy-3-methylbutanoate + NADP+ <=> (S)-2-Acetolactate + NADPH + H+ (R04439, EC 1.1.1.86). Catalysed by ketol-acid reductoisomerase: ilvC.
4. (R)-2,3-Dihydroxy-3-methylbutanoate => 3-Methyl-2-oxobutanoic acid. (R)-2,3-Dihydroxy-3-methylbutanoate <=> 3-Methyl-2-oxobutanoic acid + H2O (R04441, EC 4.2.1.9). Catalysed by dihydroxy-acid dehydratase: ilvD (GCM10025863_11380).
5. 3-Methyl-2-oxobutanoic acid <=> L-Valine. L-Valine + 2-Oxoglutarate <=> 3-Methyl-2-oxobutanoic acid + L-Glutamate (R01214, EC 2.6.1.42). Catalysed by branched-chain amino acid aminotransferase: ilvE (GCM10025863_11170).
6. New starting compound: 2-Oxobutanoate => (S)-2-Aceto-2-hydroxybutanoate. Pyruvate + 2-Oxobutanoate <=> (S)-2-Aceto-2-hydroxybutanoate + CO2 (R08648, EC 2.2.1.6). Catalysed by acetolactate synthase I/II/III large subunit: GCM10025863_11370; acetolactate synthase I/III small subunit: ilvH.
7. (S)-2-Aceto-2-hydroxybutanoate <=> (R)-3-Hydroxy-3-methyl-2-oxopentanoate (R05069, EC 1.1.1.86). Catalysed by ketol-acid reductoisomerase: ilvC.
8. (R)-3-Hydroxy-3-methyl-2-oxopentanoate => (R)-2,3-Dihydroxy-3-methylpentanoate. (R)-2,3-Dihydroxy-3-methylpentanoate + NADP+ <=> (R)-3-Hydroxy-3-methyl-2-oxopentanoate + NADPH + H+ (R05068, EC 1.1.1.86). Catalysed by ketol-acid reductoisomerase: ilvC.
9. (R)-2,3-Dihydroxy-3-methylpentanoate => (S)-3-Methyl-2-oxopentanoic acid. (R)-2,3-Dihydroxy-3-methylpentanoate <=> (S)-3-Methyl-2-oxopentanoic acid + H2O (R05070, EC 4.2.1.9). Catalysed by dihydroxy-acid dehydratase: ilvD.
10. (S)-3-Methyl-2-oxopentanoic acid <=> L-Isoleucine. L-Isoleucine + 2-Oxoglutarate <=> (S)-3-Methyl-2-oxopentanoic acid + L-Glutamate (R02199, EC 2.6.1.42). Catalysed by branched-chain amino acid aminotransferase: ilvE.

Lysine biosynthesis, succinyl-DAP pathway, aspartate => lysine (module M00016, complete in this genome):
1. L-Aspartate => 4-Phospho-L-aspartate. ATP + L-Aspartate <=> ADP + 4-Phospho-L-aspartate (R00480, EC 2.7.2.4). Catalysed by aspartate kinase: GCM10025863_00830.
2. 4-Phospho-L-aspartate => L-Aspartate 4-semialdehyde. L-Aspartate 4-semialdehyde + Orthophosphate + NADP+ <=> 4-Phospho-L-aspartate + NADPH + H+ (R02291, EC 1.2.1.11). Catalysed by aspartate-semialdehyde dehydrogenase: asd (GCM10025863_00860).
3. L-Aspartate 4-semialdehyde => (2S,4S)-4-Hydroxy-2,3,4,5-tetrahydrodipicolinate. L-Aspartate 4-semialdehyde + Pyruvate <=> (2S,4S)-4-Hydroxy-2,3,4,5-tetrahydrodipicolinate + H2O (R10147, EC 4.3.3.7). Catalysed by 4-hydroxy-tetrahydrodipicolinate synthase: dapA (GCM10025863_11750).
4. (2S,4S)-4-Hydroxy-2,3,4,5-tetrahydrodipicolinate => 2,3,4,5-Tetrahydrodipicolinate. 2,3,4,5-Tetrahydrodipicolinate + NAD+ + H2O <=> (2S,4S)-4-Hydroxy-2,3,4,5-tetrahydrodipicolinate + NADH + H+ (R04198, EC 1.17.1.8). Catalysed by 4-hydroxy-tetrahydrodipicolinate reductase: dapB (GCM10025863_11870). Alternatively: 2,3,4,5-Tetrahydrodipicolinate + NADP+ + H2O <=> (2S,4S)-4-Hydroxy-2,3,4,5-tetrahydrodipicolinate + NADPH + H+ (R04199, EC 1.17.1.8). Catalysed by 4-hydroxy-tetrahydrodipicolinate reductase: dapB.
5. 2,3,4,5-Tetrahydrodipicolinate => N-Succinyl-2-L-amino-6-oxoheptanedioate. Succinyl-CoA + 2,3,4,5-Tetrahydrodipicolinate + H2O <=> CoA + N-Succinyl-2-L-amino-6-oxoheptanedioate (R04365, EC 2.3.1.117). Catalysed by 2,3,4,5-tetrahydropyridine-2,6-dicarboxylate N-succinyltransferase: dapD (GCM10025863_14760).
6. N-Succinyl-2-L-amino-6-oxoheptanedioate => N-Succinyl-LL-2,6-diaminoheptanedioate. N-Succinyl-LL-2,6-diaminoheptanedioate + 2-Oxoglutarate <=> N-Succinyl-2-L-amino-6-oxoheptanedioate + L-Glutamate (R04475, EC 2.6.1.17). Catalysed by acetylornithine/N-succinyldiaminopimelate aminotransferase: argD (GCM10025863_04320); N-succinyldiaminopimelate aminotransferase: GCM10025863_14360.
7. N-Succinyl-LL-2,6-diaminoheptanedioate => LL-2,6-Diaminoheptanedioate. N-Succinyl-LL-2,6-diaminoheptanedioate + H2O <=> Succinate + LL-2,6-Diaminoheptanedioate (R02734, EC 3.5.1.18). Catalysed by succinyl-diaminopimelate desuccinylase: GCM10025863_14750.
8. LL-2,6-Diaminoheptanedioate <=> meso-2,6-Diaminoheptanedioate (R02735, EC 5.1.1.7). Catalysed by diaminopimelate epimerase: dapF (GCM10025863_11610).
9. meso-2,6-Diaminoheptanedioate => L-Lysine. meso-2,6-Diaminoheptanedioate <=> L-Lysine + CO2 (R00451, EC 4.1.1.20). Catalysed by diaminopimelate decarboxylase: lysA (GCM10025863_12790).

Methionine biosynthesis, aspartate => homoserine => methionine (module M00017, complete in this genome):
1. L-Aspartate => 4-Phospho-L-aspartate. Reaction R00480 (GCM10025863_00830), as in step 1 of module M00016.
2. 4-Phospho-L-aspartate => L-Aspartate 4-semialdehyde. Reaction R02291 (asd), as in step 2 of module M00016.
3. L-Aspartate 4-semialdehyde => L-Homoserine. L-Homoserine + NAD+ <=> L-Aspartate 4-semialdehyde + NADH + H+ (R01773, EC 1.1.1.3). Catalysed by homoserine dehydrogenase: thrA (GCM10025863_12780). Alternatively: L-Homoserine + NADP+ <=> L-Aspartate 4-semialdehyde + NADPH + H+ (R01775, EC 1.1.1.3). Catalysed by homoserine dehydrogenase: thrA.
4. L-Homoserine => O-Succinyl-L-homoserine. Succinyl-CoA + L-Homoserine <=> CoA + O-Succinyl-L-homoserine (R01777, EC 2.3.1.46). Catalysed by homoserine O-acetyltransferase/O-succinyltransferase: metX (GCM10025863_13170).
5. O-Succinyl-L-homoserine => L-Cystathionine. O-Succinyl-L-homoserine + L-Cysteine <=> L-Cystathionine + Succinate (R03260, EC 2.5.1.48). Catalysed by cystathionine gamma-synthase: metB_1 (GCM10025863_00330), metB_2 (GCM10025863_32970).
6. From the product of step 3: L-Homoserine => O-Phospho-L-homoserine. Reaction R01771. No gene is listed for this step.
7. O-Phospho-L-homoserine => L-Cystathionine. Reaction R13363. No gene is listed for this step.
8. L-Cystathionine => L-Homocysteine. L-Cystathionine + H2O <=> L-Homocysteine + Ammonia + Pyruvate (R01286, EC 4.4.1.13). Catalysed by cysteine-S-conjugate beta-lyase: GCM10025863_07100.
9. L-Homocysteine => L-Methionine. 5-Methyltetrahydropteroyltri-L-glutamate + L-Homocysteine <=> Tetrahydropteroyltri-L-glutamate + L-Methionine (R04405, EC 2.1.1.14). Catalysed by 5-methyltetrahydropteroyltriglutamate--homocysteine methyltransferase: GCM10025863_04010.

Glycolysis, core module involving three-carbon compounds (module M00002, complete in this genome):
1. Glycerone phosphate <=> D-Glyceraldehyde 3-phosphate. D-Glyceraldehyde 3-phosphate <=> Glycerone phosphate (R01015, EC 5.3.1.1). Catalysed by triosephosphate isomerase (TIM): GCM10025863_05630.
2. D-Glyceraldehyde 3-phosphate <=> 3-Phospho-D-glyceroyl phosphate. D-Glyceraldehyde 3-phosphate + Orthophosphate + NAD+ <=> 3-Phospho-D-glyceroyl phosphate + NADH + H+ (R01061, EC 1.2.1.12). Catalysed by glyceraldehyde 3-phosphate dehydrogenase (phosphorylating): GCM10025863_05610, GCM10025863_16110.
3. 3-Phospho-D-glyceroyl phosphate <=> 3-Phospho-D-glycerate. ATP + 3-Phospho-D-glycerate <=> ADP + 3-Phospho-D-glyceroyl phosphate (R01512, EC 2.7.2.3). Catalysed by phosphoglycerate kinase: GCM10025863_05620.
4. 3-Phospho-D-glycerate <=> 2-Phospho-D-glycerate. 2-Phospho-D-glycerate <=> 3-Phospho-D-glycerate (R01518, EC 5.4.2.11). Catalysed by 2,3-bisphosphoglycerate-dependent phosphoglycerate mutase: gpm (GCM10025863_01260).
5. 2-Phospho-D-glycerate <=> Phosphoenolpyruvate. 2-Phospho-D-glycerate <=> Phosphoenolpyruvate + H2O (R00658, EC 4.2.1.11). Catalysed by enolase 1/2/3: eno (GCM10025863_15680).
6. Phosphoenolpyruvate => Pyruvate. ATP + Pyruvate <=> ADP + Phosphoenolpyruvate (R00200, EC 2.7.1.40). Catalysed by pyruvate kinase: GCM10025863_09150.

Ornithine biosynthesis, glutamate => ornithine (module M00028, complete in this genome):
1. L-Glutamate => N-Acetyl-L-glutamate. Acetyl-CoA + L-Glutamate <=> CoA + N-Acetyl-L-glutamate (R00259, EC 2.3.1.1). Catalysed by glutamate N-acetyltransferase / amino-acid N-acetyltransferase: argJ (GCM10025863_04290).
2. N-Acetyl-L-glutamate => N-Acetyl-L-glutamate 5-phosphate. ATP + N-Acetyl-L-glutamate <=> ADP + N-Acetyl-L-glutamate 5-phosphate (R02649, EC 2.7.2.8). Catalysed by acetylglutamate kinase: GCM10025863_04310.
3. N-Acetyl-L-glutamate 5-phosphate => N-Acetyl-L-glutamate 5-semialdehyde. N-Acetyl-L-glutamate 5-semialdehyde + Orthophosphate + NADP+ <=> N-Acetyl-L-glutamate 5-phosphate + NADPH + H+ (R03443, EC 1.2.1.38). Catalysed by N-acetyl-gamma-glutamyl-phosphate reductase: argC (GCM10025863_04280).
4. N-Acetyl-L-glutamate 5-semialdehyde => N-Acetylornithine. N-Acetylornithine + 2-Oxoglutarate <=> N-Acetyl-L-glutamate 5-semialdehyde + L-Glutamate (R02283, EC 2.6.1.11). Catalysed by acetylornithine/N-succinyldiaminopimelate aminotransferase: argD.
5. N-Acetylornithine => L-Ornithine. N-Acetylornithine + L-Glutamate <=> L-Ornithine + N-Acetyl-L-glutamate (R02282, EC 2.3.1.35). Catalysed by glutamate N-acetyltransferase / amino-acid N-acetyltransferase: argJ.

Pentose phosphate pathway, non-oxidative phase, fructose-6P => ribose-5P (module M00007, complete in this genome):
1. D-Fructose 6-phosphate + D-Glyceraldehyde 3-phosphate <=> D-Erythrose 4-phosphate + D-Xylulose 5-phosphate (R01067, EC 2.2.1.1). Catalysed by transketolase: GCM10025863_07000.
2. D-Erythrose 4-phosphate + D-Fructose 6-phosphate <=> Sedoheptulose 7-phosphate + D-Glyceraldehyde 3-phosphate. Sedoheptulose 7-phosphate + D-Glyceraldehyde 3-phosphate <=> D-Erythrose 4-phosphate + D-Fructose 6-phosphate (R08575, EC 2.2.1.2). Catalysed by transaldolase: tal (GCM10025863_06990).
3. Sedoheptulose 7-phosphate + D-Glyceraldehyde 3-phosphate <=> D-Ribose 5-phosphate + D-Xylulose 5-phosphate (R01641, EC 2.2.1.1). Catalysed by transketolase: GCM10025863_07000.
4. D-Xylulose 5-phosphate <=> D-Ribulose 5-phosphate. D-Ribulose 5-phosphate <=> D-Xylulose 5-phosphate (R01529, EC 5.1.3.1). Catalysed by ribulose-phosphate 3-epimerase: rpe (GCM10025863_08960).
5. D-Ribulose 5-phosphate <=> D-Ribose 5-phosphate. D-Ribose 5-phosphate <=> D-Ribulose 5-phosphate (R01056, EC 5.3.1.6). Catalysed by ribose 5-phosphate isomerase B: GCM10025863_07480.

Serine biosynthesis, glycerate-3P => serine (module M00020, complete in this genome):
1. 3-Phospho-D-glycerate <=> 3-Phosphonooxypyruvate. 3-Phospho-D-glycerate + NAD+ <=> 3-Phosphonooxypyruvate + NADH + H+ (R01513, EC 1.1.1.95). Catalysed by D-3-phosphoglycerate dehydrogenase / 2-oxoglutarate reductase: GCM10025863_11200.
2. 3-Phosphonooxypyruvate <=> O-Phospho-L-serine. O-Phospho-L-serine + 2-Oxoglutarate <=> 3-Phosphonooxypyruvate + L-Glutamate (R04173, EC 2.6.1.52). Catalysed by phosphoserine aminotransferase: serC (GCM10025863_01660).
3. O-Phospho-L-serine => L-Serine. O-Phospho-L-serine + H2O <=> L-Serine + Orthophosphate (R00582, EC 3.1.3.3). Catalysed by phosphoserine phosphatase: serB (GCM10025863_07290).

Citrate cycle, first carbon oxidation, oxaloacetate => 2-oxoglutarate (module M00010, complete in this genome):
1. Oxaloacetate + Acetyl-CoA => Citrate. Citrate + CoA <=> Acetyl-CoA + H2O + Oxaloacetate (R00351, EC 2.3.3.1, 2.3.3.5). Catalysed by citrate synthase: gltA (GCM10025863_14800); 2-methylcitrate synthase: GCM10025863_29260.
2. Citrate => Isocitrate. Citrate <=> cis-Aconitate + H2O (R01325, EC 4.2.1.3). Catalysed by aconitate hydratase A / 2-methylisocitrate dehydratase: GCM10025863_08170. Then: Isocitrate <=> cis-Aconitate + H2O (R01900, EC 4.2.1.3). Catalysed by aconitate hydratase A / 2-methylisocitrate dehydratase: GCM10025863_08170. Alternatively: Citrate <=> Isocitrate (R01324, EC 4.2.1.3). Catalysed by aconitate hydratase A / 2-methylisocitrate dehydratase: GCM10025863_08170.
3. Isocitrate => 2-Oxoglutarate. Isocitrate + NADP+ <=> Oxalosuccinate + NADPH + H+ (R01899, EC 1.1.1.42). Catalysed by isocitrate dehydrogenase: GCM10025863_16830. Then: Oxalosuccinate <=> 2-Oxoglutarate + CO2 (R00268, EC 1.1.1.42). Catalysed by isocitrate dehydrogenase: GCM10025863_16830. Alternatively: Isocitrate + NADP+ <=> 2-Oxoglutarate + CO2 + NADPH + H+ (R00267, EC 1.1.1.42). Catalysed by isocitrate dehydrogenase: GCM10025863_16830.

Proline biosynthesis, glutamate => proline (module M00015, complete in this genome):
1. L-Glutamate => L-Glutamyl 5-phosphate. ATP + L-Glutamate <=> ADP + L-Glutamyl 5-phosphate (R00239, EC 2.7.2.11). Catalysed by glutamate 5-kinase: GCM10025863_05910.
2. L-Glutamyl 5-phosphate => L-Glutamate 5-semialdehyde. L-Glutamate 5-semialdehyde + Orthophosphate + NADP+ <=> L-Glutamyl 5-phosphate + NADPH + H+ (R03313, EC 1.2.1.41). Catalysed by glutamate-5-semialdehyde dehydrogenase: proA (GCM10025863_05920).
3. L-Glutamate 5-semialdehyde => (S)-1-Pyrroline-5-carboxylate. L-Glutamate 5-semialdehyde <=> (S)-1-Pyrroline-5-carboxylate + H2O (R03314). Non-enzymatic.
4. (S)-1-Pyrroline-5-carboxylate => L-Proline. L-Proline + NADP+ <=> (S)-1-Pyrroline-5-carboxylate + NADPH + H+ (R01251, EC 1.5.1.2). Catalysed by pyrroline-5-carboxylate reductase: proC (GCM10025863_20320).

Arginine biosynthesis, ornithine => arginine (module M00844, complete in this genome):
1. Carbamoyl phosphate + L-Ornithine => L-Citrulline. Carbamoyl phosphate + L-Ornithine <=> Orthophosphate + L-Citrulline (R01398, EC 2.1.3.3). Catalysed by ornithine carbamoyltransferase: arcB (GCM10025863_04330).
2. L-Citrulline + L-Aspartate => N-(L-Arginino)succinate. ATP + L-Citrulline + L-Aspartate <=> AMP + Diphosphate + N-(L-Arginino)succinate (R01954, EC 6.3.4.5). Catalysed by argininosuccinate synthase: argG (GCM10025863_24740).
3. N-(L-Arginino)succinate => L-Arginine + Fumarate. N-(L-Arginino)succinate <=> Fumarate + L-Arginine (R01086, EC 4.3.2.1). Catalysed by argininosuccinate lyase: argH (GCM10025863_04340).

Cysteine biosynthesis, serine => cysteine (module M00021, complete in this genome):
1. L-Serine => O-Acetyl-L-serine. L-Serine + Acetyl-CoA <=> O-Acetyl-L-serine + CoA (R00586, EC 2.3.1.30). Catalysed by serine O-acetyltransferase: GCM10025863_12730.
2. O-Acetyl-L-serine + Hydrogen sulfide => L-Cysteine. O-Acetyl-L-serine + Hydrogen sulfide <=> L-Cysteine + Acetate (R00897, EC 2.5.1.47). Catalysed by cysteine synthase: GCM10025863_12710, cysK (GCM10025863_29040).

Histidine biosynthesis, PRPP => histidine (module M00026, partly present):
1. 5-Phospho-alpha-D-ribose 1-diphosphate => 1-(5-Phospho-D-ribosyl)-ATP. 1-(5-Phospho-D-ribosyl)-ATP + Diphosphate <=> ATP + 5-Phospho-alpha-D-ribose 1-diphosphate (R01071, EC 2.4.2.17). Catalysed by ATP phosphoribosyltransferase: GCM10025863_08990.
2. 1-(5-Phospho-D-ribosyl)-ATP => Phosphoribosyl-AMP. 1-(5-Phospho-D-ribosyl)-ATP + H2O <=> Phosphoribosyl-AMP + Diphosphate (R04035, EC 3.6.1.31). Catalysed by phosphoribosyl-ATP pyrophosphohydrolase: hisE (GCM10025863_08970).
3. Phosphoribosyl-AMP => 5-(5-Phospho-D-ribosylaminoformimino)-1-(5-phosphoribosyl)-imidazole-4-carboxamide. Reaction R04037. No gene is listed for this step.
4. 5-(5-Phospho-D-ribosylaminoformimino)-1-(5-phosphoribosyl)-imidazole-4-carboxamide <=> N-(5'-Phospho-D-1'-ribulosylformimino)-5-amino-1-(5''-phospho-D-ribosyl)-4-imidazolecarboxamide (R04640, EC 5.3.1.16). Catalysed by phosphoribosyl isomerase A: hisA (GCM10025863_04070).
5. N-(5'-Phospho-D-1'-ribulosylformimino)-5-amino-1-(5''-phospho-D-ribosyl)-4-imidazolecarboxamide => D-erythro-1-(Imidazol-4-yl)glycerol 3-phosphate. N-(5'-Phospho-D-1'-ribulosylformimino)-5-amino-1-(5''-phospho-D-ribosyl)-4-imidazolecarboxamide + L-Glutamine <=> D-erythro-1-(Imidazol-4-yl)glycerol 3-phosphate + 1-(5'-Phosphoribosyl)-5-amino-4-imidazolecarboxamide + L-Glutamate (R04558, EC 4.3.2.10). Catalysed by imidazole glycerol-phosphate synthase subunit HisF: GCM10025863_09010; imidazole glycerol-phosphate synthase subunit HisH: hisH (GCM10025863_04060).
6. D-erythro-1-(Imidazol-4-yl)glycerol 3-phosphate => 3-(Imidazol-4-yl)-2-oxopropyl phosphate. D-erythro-1-(Imidazol-4-yl)glycerol 3-phosphate <=> 3-(Imidazol-4-yl)-2-oxopropyl phosphate + H2O (R03457, EC 4.2.1.19). Catalysed by imidazoleglycerol-phosphate dehydratase: hisB (GCM10025863_04050).
7. 3-(Imidazol-4-yl)-2-oxopropyl phosphate => L-Histidinol phosphate. L-Histidinol phosphate + 2-Oxoglutarate <=> 3-(Imidazol-4-yl)-2-oxopropyl phosphate + L-Glutamate (R03243, EC 2.6.1.9). Catalysed by histidinol-phosphate aminotransferase: hisC (GCM10025863_04040), pat (GCM10025863_26830).
8. L-Histidinol phosphate => L-Histidinol. L-Histidinol phosphate + H2O <=> L-Histidinol + Orthophosphate (R03013, EC 3.1.3.15). Catalysed by histidinol-phosphatase: GCM10025863_11520.
9. L-Histidinol => L-Histidinal. L-Histidinol + NAD+ <=> L-Histidinal + NADH + H+ (R03012, EC 1.1.1.23). Catalysed by histidinol dehydrogenase: hisD (GCM10025863_05270).
10. L-Histidinal => L-Histidine. L-Histidinal + H2O + NAD+ <=> L-Histidine + NADH + H+ (R01163, EC 1.1.1.23). Catalysed by histidinol dehydrogenase: hisD.

Shikimate pathway, phosphoenolpyruvate + erythrose-4P => chorismate (module M00022, partly present):
1. Phosphoenolpyruvate + D-Erythrose 4-phosphate => 2-Dehydro-3-deoxy-D-arabino-heptonate 7-phosphate. Phosphoenolpyruvate + D-Erythrose 4-phosphate + H2O <=> 2-Dehydro-3-deoxy-D-arabino-heptonate 7-phosphate + Orthophosphate (R01826, EC 2.5.1.54). Catalysed by 3-deoxy-7-phosphoheptulonate synthase: GCM10025863_04990, GCM10025863_08360.
2. 2-Dehydro-3-deoxy-D-arabino-heptonate 7-phosphate => 3-Dehydroquinate. 2-Dehydro-3-deoxy-D-arabino-heptonate 7-phosphate <=> 3-Dehydroquinate + Orthophosphate (R03083, EC 4.2.3.4). Catalysed by 3-dehydroquinate synthase: aroB (GCM10025863_08700).
3. 3-Dehydroquinate => 3-Dehydroshikimate. 3-Dehydroquinate <=> 3-Dehydroshikimate + H2O (R03084, EC 4.2.1.10). Catalysed by 3-dehydroquinate dehydratase II: aroQ (GCM10025863_08730).
4. 3-Dehydroshikimate => Shikimate. Reaction R02413. No gene is listed for this step.
5. Shikimate => Shikimate 3-phosphate. ATP + Shikimate <=> ADP + Shikimate 3-phosphate (R02412, EC 2.7.1.71). Catalysed by shikimate kinase: GCM10025863_08690.
6. Shikimate 3-phosphate => 5-O-(1-Carboxyvinyl)-3-phosphoshikimate. Phosphoenolpyruvate + Shikimate 3-phosphate <=> Orthophosphate + 5-O-(1-Carboxyvinyl)-3-phosphoshikimate (R03460, EC 2.5.1.19). Catalysed by 3-phosphoshikimate 1-carboxyvinyltransferase: aroA1 (GCM10025863_13350).
7. 5-O-(1-Carboxyvinyl)-3-phosphoshikimate => Chorismate. 5-O-(1-Carboxyvinyl)-3-phosphoshikimate <=> Chorismate + Orthophosphate (R01714, EC 4.2.3.5). Catalysed by chorismate synthase: aroC (GCM10025863_08680).

Phenylalanine biosynthesis, chorismate => phenylpyruvate => phenylalanine (module M00024, partly present):
1. Chorismate <=> Prephenate (R01715, EC 5.4.99.5). Catalysed by chorismate mutase: GCM10025863_24500.
2. Prephenate => Phenylpyruvate. Prephenate <=> Phenylpyruvate + H2O + CO2 (R01373, EC 4.2.1.51). Catalysed by prephenate dehydratase: GCM10025863_30620.
3. Phenylpyruvate => L-Phenylalanine. L-Phenylalanine + 2-Oxoglutarate <=> Phenylpyruvate + L-Glutamate (R00694, EC 2.6.1.1, 2.6.1.9). Catalysed by aspartate aminotransferase: GCM10025863_32630; histidinol-phosphate aminotransferase: hisC, pat.

Tyrosine biosynthesis, chorismate => HPP => tyrosine (module M00025, partly present):
1. Chorismate => Prephenate. Reaction R01715 (GCM10025863_24500), as in step 1 of module M00024.
2. Prephenate => 3-(4-Hydroxyphenyl)pyruvate. Prephenate + NAD+ <=> 3-(4-Hydroxyphenyl)pyruvate + CO2 + NADH + H+ (R01728, EC 1.3.1.12). Catalysed by prephenate dehydrogenase: GCM10025863_04520.
3. 3-(4-Hydroxyphenyl)pyruvate => L-Tyrosine. L-Tyrosine + 2-Oxoglutarate <=> 3-(4-Hydroxyphenyl)pyruvate + L-Glutamate (R00734, EC 2.6.1.1, 2.6.1.9). Catalysed by aspartate aminotransferase: GCM10025863_32630; histidinol-phosphate aminotransferase: hisC, pat.

Isoleucine biosynthesis, pyruvate => 2-oxobutanoate (module M00535, partly present):
1. Pyruvate => (R)-2-Methylmalate. Reaction R07399. No gene is listed for this step.
2. (R)-2-Methylmalate => 2-Methylmaleate. (R)-2-Methylmalate <=> 2-Methylmaleate + H2O (R03896, EC 4.2.1.35). Catalysed by 3-isopropylmalate/(R)-2-methylmalate dehydratase large subunit: leuC (GCM10025863_10870); 3-isopropylmalate/(R)-2-methylmalate dehydratase small subunit: leuD (GCM10025863_10860).
3. 2-Methylmaleate => D-erythro-3-Methylmalate. 2-Methylmaleate + H2O <=> D-erythro-3-Methylmalate (R03898, EC 4.2.1.35). Catalysed by 3-isopropylmalate/(R)-2-methylmalate dehydratase large subunit: leuC; 3-isopropylmalate/(R)-2-methylmalate dehydratase small subunit: leuD.
4. D-erythro-3-Methylmalate => 2-Oxobutanoate. 2-Oxobutanoate + CO2 + NADH + H+ <=> D-erythro-3-Methylmalate + NAD+ (R00994, EC 1.1.1.85). Catalysed by 3-isopropylmalate dehydrogenase: leuB (GCM10025863_11180).

Cysteine biosynthesis, methionine => cysteine (module M00609, partly present):
1. L-Methionine => S-Adenosyl-L-methionine. Orthophosphate + Diphosphate + S-Adenosyl-L-methionine <=> ATP + L-Methionine + H2O (R00177, EC 2.5.1.6). Catalysed by S-adenosylmethionine synthetase: metK (GCM10025863_08910).
2. S-Adenosyl-L-methionine => S-Adenosyl-L-homocysteine. Reaction R10404. No gene is listed for this step.
3. S-Adenosyl-L-homocysteine => S-Ribosyl-L-homocysteine. S-Adenosyl-L-homocysteine + H2O <=> S-Ribosyl-L-homocysteine + Adenine (R00194, EC 3.2.2.9). Catalysed by adenosylhomocysteine nucleosidase: GCM10025863_20410.
4. S-Ribosyl-L-homocysteine => L-Homocysteine. S-Ribosyl-L-homocysteine <=> (S)-4,5-Dihydroxypentane-2,3-dione + L-Homocysteine (R01291, EC 4.4.1.21). Catalysed by S-ribosylhomocysteine lyase: luxS (GCM10025863_15530).
5. L-Homocysteine => L-Cystathionine. Reaction R10305. No gene is listed for this step.
6. L-Cystathionine => L-Cysteine. Reaction R01001. No gene is listed for this step.

Formaldehyde assimilation, ribulose monophosphate pathway (module M00345, partly present):
1. D-Ribulose 5-phosphate + Formaldehyde <=> D-arabino-Hex-3-ulose 6-phosphate. Reaction R05338. No gene is listed for this step.
2. D-arabino-Hex-3-ulose 6-phosphate <=> D-Fructose 6-phosphate. Reaction R05339. No gene is listed for this step.
3. D-Fructose 6-phosphate <=> D-Fructose 1,6-bisphosphate. ATP + D-Fructose 6-phosphate <=> ADP + D-Fructose 1,6-bisphosphate (R00756, EC 2.7.1.11). Catalysed by ATP-dependent phosphofructokinase / diphosphate-dependent phosphofructokinase: GCM10025863_12150.
4. D-Fructose 1,6-bisphosphate <=> D-Glyceraldehyde 3-phosphate. D-Fructose 1,6-bisphosphate <=> Glycerone phosphate + D-Glyceraldehyde 3-phosphate (R01068, EC 4.1.2.13). Catalysed by fructose-bisphosphate aldolase, class II: fba (GCM10025863_15330), fbaA (GCM10025863_24460).

Further reactions:
  L-2-Amino-6-oxoheptanedioate => meso-2,6-Diaminoheptanedioate. meso-2,6-Diaminoheptanedioate + NADP+ + H2O <=> L-2-Amino-6-oxoheptanedioate + Ammonia + NADPH + H+ (R02755, EC 1.4.1.16). Catalysed by diaminopimelate dehydrogenase: GCM10025863_06920.
  L-Threonine => 2-Oxobutanoate. L-Threonine <=> 2-Oxobutanoate + Ammonia (R00996, EC 4.3.1.19). Catalysed by threonine dehydratase: GCM10025863_15570.
  Anthranilate => N-(5-Phospho-D-ribosyl)anthranilate. N-(5-Phospho-D-ribosyl)anthranilate + Diphosphate <=> Anthranilate + 5-Phospho-alpha-D-ribose 1-diphosphate (R01073, EC 2.4.2.18). Catalysed by anthranilate phosphoribosyltransferase: trpD1 (GCM10025863_05430).
  N-(5-Phospho-D-ribosyl)anthranilate <=> 1-(2-Carboxyphenylamino)-1-deoxy-D-ribulose 5-phosphate (R03509, EC 5.3.1.24). Catalysed by phosphoribosyl isomerase A: hisA.
  1-(2-Carboxyphenylamino)-1-deoxy-D-ribulose 5-phosphate => Indoleglycerol phosphate. 1-(2-Carboxyphenylamino)-1-deoxy-D-ribulose 5-phosphate <=> Indoleglycerol phosphate + CO2 + H2O (R03508, EC 4.1.1.48). Catalysed by indole-3-glycerol phosphate synthase: trpC (GCM10025863_09040).
  Indoleglycerol phosphate => L-Tryptophan. L-Serine + Indoleglycerol phosphate <=> L-Tryptophan + D-Glyceraldehyde 3-phosphate + H2O (R02722, EC 4.2.1.20). Catalysed by tryptophan synthase alpha chain: trpA (GCM10025863_09070).
  L-Arginine => L-Ornithine + Urea. L-Arginine + H2O <=> L-Ornithine + Urea (R00551, EC 3.5.3.1). Catalysed by arginase: rocF (GCM10025863_13010).
  O-Phospho-L-homoserine => L-Threonine. O-Phospho-L-homoserine + H2O <=> L-Threonine + Orthophosphate (R01466, EC 4.2.3.1). Catalysed by threonine synthase: thrC (GCM10025863_20590).
  L-Arogenate => L-Phenylalanine. L-Arogenate <=> L-Phenylalanine + H2O + CO2 (R00691, EC 4.2.1.51). Catalysed by prephenate dehydratase: GCM10025863_30620.
  L-Serine + L-Homocysteine => L-Cystathionine. L-Serine + L-Homocysteine <=> L-Cystathionine + H2O (R01290, EC 4.2.1.22). Catalysed by cystathionine beta-synthase: GCM10025863_00320, GCM10025863_32960.
  D-Ribose 5-phosphate => 5-Phospho-alpha-D-ribose 1-diphosphate. ATP + D-Ribose 5-phosphate <=> AMP + 5-Phospho-alpha-D-ribose 1-diphosphate (R01049, EC 2.7.6.1). Catalysed by ribose-phosphate pyrophosphokinase: prs (GCM10025863_03140).
  Pyruvate => Oxaloacetate. ATP + Pyruvate + HCO3- <=> ADP + Orthophosphate + Oxaloacetate (R00344, EC 6.4.1.1). Catalysed by pyruvate carboxylase: GCM10025863_04940.
  3-Methyl-2-oxobutanoic acid => alpha-Isopropylmalate. alpha-Isopropylmalate + CoA <=> Acetyl-CoA + 3-Methyl-2-oxobutanoic acid + H2O (R01213, EC 2.3.3.13). Catalysed by 2-isopropylmalate synthase: GCM10025863_06700.
  alpha-Isopropylmalate => (2R,3S)-3-Isopropylmalate. (2R,3S)-3-Isopropylmalate <=> alpha-Isopropylmalate (R10170, EC 4.2.1.33). Catalysed by 3-isopropylmalate/(R)-2-methylmalate dehydratase large subunit: leuC; 3-isopropylmalate/(R)-2-methylmalate dehydratase small subunit: leuD.
  (2R,3S)-3-Isopropylmalate => 4-Methyl-2-oxopentanoate. (2R,3S)-3-Isopropylmalate + NAD+ <=> 4-Methyl-2-oxopentanoate + CO2 + NADH + H+ (R10052, EC 1.1.1.85). Catalysed by 3-isopropylmalate dehydrogenase: leuB.
  L-Aspartate <=> Oxaloacetate. L-Aspartate + 2-Oxoglutarate <=> Oxaloacetate + L-Glutamate (R00355, EC 2.6.1.1). Catalysed by aspartate aminotransferase: GCM10025863_32630.
  L-Glutamate => L-Glutamine. ATP + L-Glutamate + Ammonia <=> ADP + Orthophosphate + L-Glutamine (R00253, EC 6.3.1.2). Catalysed by glutamine synthetase: GCM10025863_07720.
  L-Glutamine => L-Glutamate. 2 L-Glutamate + NADP+ <=> L-Glutamine + 2-Oxoglutarate + NADPH + H+ (R00114, EC 1.4.1.13). Catalysed by glutamate synthase (NADPH) large chain: GCM10025863_09100; glutamate synthase (NADPH) small chain: gltD (GCM10025863_09140).
  L-Threonine <=> Glycine. L-Threonine <=> Glycine + Acetaldehyde (R00751, EC 4.1.2.48). Catalysed by threonine aldolase: GCM10025863_31630.
  Glycine <=> L-Serine. 5,10-Methylenetetrahydrofolate + Glycine + H2O <=> Tetrahydrofolate + L-Serine (R00945, EC 2.1.2.1). Catalysed by glycine hydroxymethyltransferase: glyA (GCM10025863_16720).
  L-Serine => Pyruvate. L-Serine <=> Pyruvate + Ammonia (R00220, EC 4.3.1.17, 4.3.1.19). Catalysed by L-serine dehydratase: sda (GCM10025863_20820); threonine dehydratase: GCM10025863_15570.
  L-Ornithine => L-Proline. L-Ornithine <=> L-Proline + Ammonia (R00671, EC 4.3.1.12). Catalysed by ornithine cyclodeaminase: ocd (GCM10025863_17010).
  2-Oxoglutarate <=> L-Glutamate. L-Alanine + 2-Oxoglutarate <=> Pyruvate + L-Glutamate (R00258, EC 2.6.1.2). Catalysed by alanine-synthesizing transaminase: GCM10025863_13460.
  (S)-1-Pyrroline-5-carboxylate => L-Proline. L-Proline + NAD+ <=> (S)-1-Pyrroline-5-carboxylate + NADH + H+ (R01248, EC 1.5.1.2). Catalysed by pyrroline-5-carboxylate reductase: proC.
  O-Phospho-L-serine => L-Cysteine. O-Phospho-L-serine + Hydrogen sulfide <=> L-Cysteine + Orthophosphate (R07274, EC 2.5.1.47). Catalysed by cysteine synthase: GCM10025863_12710, cysK.
  L-Histidinol => L-Histidine. L-Histidinol + 2 NAD+ + H2O <=> L-Histidine + 2 NADH + 2 H+ (R01158, EC 1.1.1.23). Catalysed by histidinol dehydrogenase: hisD.
  L-Leucine <=> 4-Methyl-2-oxopentanoate. L-Leucine + 2-Oxoglutarate <=> 4-Methyl-2-oxopentanoate + L-Glutamate (R01090, EC 2.6.1.42). Catalysed by branched-chain amino acid aminotransferase: ilvE.

Modules complete in this genome:
  Lysine biosynthesis, DAP dehydrogenase pathway, aspartate => lysine (M00526)
  Valine/isoleucine biosynthesis, pyruvate => valine / 2-oxobutanoate => isoleucine (M00019)
  Serine biosynthesis, glycerate-3P => serine (M00020)
  Cysteine biosynthesis, serine => cysteine (M00021)
  Ornithine biosynthesis, glutamate => ornithine (M00028)
  Citrate cycle, first carbon oxidation, oxaloacetate => 2-oxoglutarate (M00010)
  Glycolysis, core module involving three-carbon compounds (M00002)
  PRPP biosynthesis, ribose-5P => PRPP (M00005)
  Pentose phosphate pathway, non-oxidative phase, fructose-6P => ribose-5P (M00007)
  Proline biosynthesis, glutamate => proline (M00015)
  Lysine biosynthesis, succinyl-DAP pathway, aspartate => lysine (M00016)
  Methionine biosynthesis, aspartate => homoserine => methionine (M00017)
  Isoleucine biosynthesis, threonine => 2-oxobutanoate => isoleucine (M00570)
  Leucine biosynthesis, 2-oxoisovalerate => 2-oxoisocaproate (M00432)
  Arginine biosynthesis, ornithine => arginine (M00844)
